Path2Models BMID000000141335: Amino sugar and nucleotide sugar metabolism
Organism: Lactobacillus reuteri (strain JCM 1112)
21 reactions and 36 genes.
The model assigns no subsystems; reactions are grouped by the KEGG pathway of their KEGG reaction, so a group may be only a fragment of its pathway. Arrows are two-way because the pipeline did not curate directions.

- H(+) + diphosphate(3-) + UDP-D-glucose(2-) <=> H(+) + UTP (3-) + alpha-D-glucose 1-phosphate(2-) in the intracellular. UTP:alpha-D-glucose-1-phosphate uridylyltransferase (EC 2.7.7.9), encoded by LAR_0361 or MetaCyc_GHNR_380_MONOMER. KEGG R00289.
- alpha-D-glucose 6-phosphate(2-) <=> alpha-D-glucose 1-phosphate(2-) in the intracellular. alpha-D-Glucose 1-phosphate 1,6-phosphomutase (EC 5.4.2.10, 5.4.2.2, 5.4.2.5, 5.4.2.6, 5.4.2.8), encoded by LAR_0369 or MetaCyc_GHNR_388_MONOMER. KEGG R00959.
- alpha-D-galactose 1-phosphate(2-) + UDP-D-glucose(2-) <=> alpha-D-glucose 1-phosphate(2-) + UDP-alpha-D-galactose in the intracellular. UDP-glucose:alpha-D-galactose-1-phosphate uridylyltransferase (EC 2.7.7.12), encoded by LAR_1661 or MetaCyc_GHNR_1742_MONOMER. KEGG R00955.
- UDP-D-glucose(2-) <=> UDP-alpha-D-galactose in the intracellular. UDP-glucose 4-epimerase (EC 5.1.3.2), encoded by LAR_0328 or MetaCyc_GHNR_42_MONOMER or MetaCyc_GHNR_347_MONOMER. KEGG R00291.
- H(+) + diphosphate(3-) + UDP-alpha-D-galactose <=> H(+) + UTP (3-) + alpha-D-galactose 1-phosphate(2-) in the intracellular. UTP:alpha-D-galactose-1-phosphate uridylyltransferase (EC 2.7.7.10), encoded by LAR_1661 or MetaCyc_GHNR_1742_MONOMER. KEGG R00502.
- H(+) + alpha-D-galactose 1-phosphate(2-) + ADP <=> ATP + D-galactopyranose in the intracellular. ATP:D-galactose 1-phosphotransferase (EC 2.7.1.6), encoded by LAR_1662. KEGG R01092.
- H(+) + diphosphate(3-) + UDP-N-acetyl-alpha-D-glucosamine(2-) <=> H(+) + UTP (3-) + N-acetyl-alpha-D-glucosamine 1-phosphate(2-) in the intracellular. UTP:N-acetyl-alpha-D-glucosamine-1-phosphate uridylyltransferase (EC 2.7.7.23), encoded by LAR_0211 or MetaCyc_GHNR_221_MONOMER. KEGG R00416.
- H(+) + CoA + N-acetyl-alpha-D-glucosamine 1-phosphate(2-) <=> acetyl-CoA(4-) + alpha-D-glucosamine 1-phosphate(1-) in the intracellular. Acetyl-CoA:D-glucosamine-1-phosphate N-acetyltransferase (EC 2.3.1.157), encoded by LAR_0211 or MetaCyc_GHNR_221_MONOMER. KEGG R05332.
- alpha-D-glucosamine 1-phosphate(1-) <=> 2-ammonio-2-deoxy-D-glucopyranose 6-phosphate(1-) in the intracellular. D-Glucosamine 1-phosphate 1,6-phosphomutase (EC 5.4.2.10, 5.4.2.2), encoded by LAR_0404 or MetaCyc_GHNR_424_MONOMER. KEGG R02060.
- L-glutamine zwitterion + beta-D-fructofuranose 6-phosphate(2-) <=> 2-ammonio-2-deoxy-D-glucopyranose 6-phosphate(1-) + L-glutamate in the intracellular. L-glutamine:D-fructose-6-phosphate isomerase (deaminating) (EC 2.6.1.16), encoded by LAR_0405 or LAR_0198 or LAR_0980 or MetaCyc_GHNR_425_MONOMER. KEGG R00768.
- H2O + 2-ammonio-2-deoxy-D-glucopyranose 6-phosphate(1-) <=> NH4(+) + beta-D-fructofuranose 6-phosphate(2-) in the intracellular. D-glucosamine-6-phosphate aminohydrolase (ketol isomerizing) (EC 3.5.99.6), encoded by LAR_0980 or LAR_0198 or LAR_0405 or MetaCyc_GHNR_1040_MONOMER. KEGG R00765.
- beta-D-fructofuranose 6-phosphate(2-) <=> alpha-D-glucose 6-phosphate(2-) in the intracellular. alpha-D-Glucose 6-phosphate ketol-isomerase (EC 5.3.1.9), encoded by LAR_0415 or MetaCyc_GHNR_435_MONOMER. KEGG R02740.
- H(+) + alpha-D-glucose 6-phosphate(2-) + ADP <=> ATP + alpha-D-glucose in the intracellular. ATP:alpha-D-glucose 6-phosphotransferase (EC 2.7.1.1, 2.7.1.2), encoded by LAR_1139. KEGG R01786.
- an oligophosphate + alpha-D-glucose <=> an oligophosphate + alpha-D-glucose 6-phosphate(2-) in the intracellular. Polyphosphate:D-glucose 6-phosphotransferase (EC 2.7.1.63), encoded by LAR_1139. KEGG R02189.
- H(+) + ADP + beta-D-fructofuranose 6-phosphate(2-) <=> beta-D-fructofuranose + ATP in the intracellular. ATP:D-fructose 6-phosphotransferase (EC 2.7.1.1, 2.7.1.4), encoded by LAR_0854 or LAR_0855 or MetaCyc_GHNR_901_MONOMER or MetaCyc_GHNR_902_MONOMER. KEGG R00760, R00867.
- H2O + N-acetyl-D-glucosamine 6-phosphate <=> acetate + 2-ammonio-2-deoxy-D-glucopyranose 6-phosphate(1-) in the intracellular. N-Acetyl-D-glucosamine-6-phosphate amidohydrolase (EC 3.5.1.25), no gene assigned. KEGG R02059.
- H2O + UDP-N-acetyl-alpha-D-glucosamine(2-) <=> H(+) + UDP + N-acetyl-alpha-D-mannosamine in the intracellular. UDP-N-acetyl-D-glucosamine 2-epimerase (EC 3.2.1.-, 3.2.1.183, 5.1.3.14), encoded by LAR_0301 or LAR_1308 or MetaCyc_GHNR_320_MONOMER or MetaCyc_GHNR_1382_MONOMER. KEGG R00414.
- UDP-N-acetyl-alpha-D-glucosamine(2-) <=> UDP-N-acetyl-alpha-D-mannosamine in the intracellular. UDP-N-acetyl-D-glucosamine 2-epimerase (EC 5.1.3.14), encoded by LAR_0301 or LAR_1308 or MetaCyc_GHNR_320_MONOMER or MetaCyc_GHNR_1382_MONOMER. KEGG R00420.
- UDP-N-acetyl-alpha-D-glucosamine(2-) + phosphoenolpyruvate <=> UDP-N-acetyl-3-O-(1-carboxylatovinyl)-alpha-D-glucosamine + phosphate in the intracellular. Phosphoenolpyruvate:UDP-N-acetyl-D-glucosamine 1-carboxyvinyl-transferase (EC 2.5.1.7), encoded by LAR_0223 or LAR_0459 or MetaCyc_GHNR_233_MONOMER or MetaCyc_GHNR_481_MONOMER. KEGG R00660.
- H(+) + NADH(2-) + UDP-N-acetyl-3-O-(1-carboxylatovinyl)-alpha-D-glucosamine <=> UDP-N-acetyl-alpha-D-muramate + NAD(+) in the intracellular. UDP-N-acetylmuramate:NADP+ oxidoreductase (EC 1.1.1.158), encoded by LAR_0398. KEGG R03191.
- H(+) + UDP-N-acetyl-3-O-(1-carboxylatovinyl)-alpha-D-glucosamine + NADPH <=> NADP(+) + UDP-N-acetyl-alpha-D-muramate in the intracellular. UDP-N-acetylmuramate:NADP+ oxidoreductase (EC 1.1.1.158), encoded by LAR_0398 or MetaCyc_GHNR_418_MONOMER. KEGG R03192.